# Cardiolipin Biosynthesis CL(22:6(4Z,7Z,10Z,13Z,16Z,19Z)/18:2(9Z,12Z)/18:2(9Z,12Z)/22:5(4Z,7Z,10Z,13Z,16Z)) (SMP0325717)

Organism: Mus musculus
Category: Metabolite Pathway / Metabolic

## Reactions among these elements
1. Dihydroxyacetone phosphate + NADH => Glycerol 3-phosphate + NAD; catalyst: Glycerol-3-phosphate dehydrogenase [NAD(+)], cytoplasmic (Gpd1)
2. Docosahexaenoyl-CoA + Glycerol 3-phosphate => Coenzyme A + LysoPA(22:6(4Z,7Z,10Z,13Z,16Z,19Z)/0:0); catalyst: Glycerol-3-phosphate acyltransferase (Gpam)
3. LysoPA(22:6(4Z,7Z,10Z,13Z,16Z,19Z)/0:0) + Linoleoyl-CoA => PA(22:6(4Z,7Z,10Z,13Z,16Z,19Z)/18:2(9Z,12Z)) + Coenzyme A; catalyst: 1-Acyl-sn-glycerol-3-phosphate acyltransferase epsilon (Agpat5)
4. Cytidine triphosphate + PA(22:6(4Z,7Z,10Z,13Z,16Z,19Z)/18:2(9Z,12Z)) => Pyrophosphate + CDP-DG(22:6(4Z,7Z,10Z,13Z,16Z,19Z)/18:2(9Z,12Z)); catalyst: Phosphatidate cytidylyltransferase 2 (Cds2)
5. CDP-DG(22:6(4Z,7Z,10Z,13Z,16Z,19Z)/18:2(9Z,12Z)) + Glycerol 3-phosphate => PGP(22:6(4Z,7Z,10Z,13Z,16Z,19Z)/18:2(9Z,12Z)) + Cytidine monophosphate; catalyst: CDP-diacylglycerol--glycerol-3-phosphate 3-phosphatidyltransferase, mitochondrial (Pgs1)

## Proteins
Glycerol-3-phosphate dehydrogenase [NAD(+)], cytoplasmic (Gpd1, P13707); Glycerol-3-phosphate dehydrogenase [NAD(+)], cytoplasmic (Gpd1, Q5DTS5); 1-Acyl-sn-glycerol-3-phosphate acyltransferase epsilon (Agpat5, Q9D1E8); 1-acyl-sn-glycerol-3-phosphate acyltransferase epsilon (Agpat5, Q8CGN6); Phosphatidate cytidylyltransferase 2 (Cds2, Q99L43); Phosphatidate cytidylyltransferase 2 (Cds2, Q6NSU1); CDP-diacylglycerol--glycerol-3-phosphate 3-phosphatidyltransferase, mitochondrial (Pgs1, Q8BHF7); CDP-diacylglycerol--glycerol-3-phosphate 3-phosphatidyltransferase, mitochondrial (Pgs1, Q8R4R7); Phosphatidylglycerophosphatase and protein-tyrosine phosphatase 1 (Ptpmt1, Q66GT5); Phosphatidylglycerophosphatase and protein-tyrosine phosphatase 1 (Ptpmt1, Q9D622); Glycerol-3-phosphate acyltransferase; Cardiolipin synthase

## Genes in the diagram
Gpam, Crls1

## Metabolites
CDP-DG(18:2(9Z,12Z)/22:5(4Z,7Z,10Z,13Z,16Z)); CDP-DG(22:6(4Z,7Z,10Z,13Z,16Z,19Z)/18:2(9Z,12Z)); Coenzyme A; Cytidine monophosphate; Cytidine triphosphate; Dihydroxyacetone phosphate; Docosahexaenoyl-CoA; Glycerol 3-phosphate; Hydrogen Ion; Linoleoyl-CoA; LysoPA(22:6(4Z,7Z,10Z,13Z,16Z,19Z)/0:0); NAD; NADH; PA(22:6(4Z,7Z,10Z,13Z,16Z,19Z)/18:2(9Z,12Z)); PG(16:0/16:0); PGP(22:6(4Z,7Z,10Z,13Z,16Z,19Z)/18:2(9Z,12Z)); Phosphate; Pyrophosphate; Water

## Description
Cardiolipin (CL) is an important component of the inner mitochondrial membrane where it constitutes about 20% of the total lipid composition. It is essential for the optimal function of numerous enzymes that are involved in mitochondrial energy metabolism (Wikipedia). Cardiolipin biosynthesis occurs mainly in the mitochondria, but there also exists an alternative synthesis route for CDP-diacylglycerol that takes place in the endoplasmic reticulum. This second route may supplement this pathway. All membrane-localized enzymes are coloured dark green in the image. First, dihydroxyacetone phosphate (or glycerone phosphate) from glycolysis is used by the cytosolic enzyme glycerol-3-phosphate dehydrogenase [NAD(+)] to synthesize sn-glycerol 3-phosphate. Second, the mitochondrial outer membrane enzyme glycerol-3-phosphate acyltransferase esterifies an acyl-group to the sn-1 position of sn-glycerol 3-phosphate to form 1-acyl-sn-glycerol 3-phosphate (lysophosphatidic acid or LPA). Third, the enzyme 1-acyl-sn-glycerol-3-phosphate acyltransferase converts LPA into phosphatidic acid (PA or 1,2-diacyl-sn-glycerol 3-phosphate) by esterifying an acyl-group to the sn-2 position of the glycerol backbone. PA is then transferred to the inner mitochondrial membrane to continue cardiolipin synthesis. Fourth, magnesium-dependent phosphatidate cytidylyltransferase catalyzes the conversion of PA into CDP-diacylglycerol. Fifth, CDP-diacylglycerol--glycerol-3-phosphate 3-phosphatidyltransferase synthesizes phosphatidylglycerophosphate (PGP). Sixth, phosphatidylglycerophosphatase and protein-tyrosine phosphatase dephosphorylates PGP to form phosphatidylglycerol (PG). Last, cardiolipin synthase catalyzes the synthesis of cardiolipin by transferring a phosphatidyl group from a second CDP-diacylglycerol to PG. It requires a divalent metal cation cofactor.

## References
PMID 3027100, PMID 3755721, PMID 3015943, PMID 1721057, PMID 16682971, PMID 16141072